Alcanivorax-pacificus (paromita98/RECONSTRUCTION-OF-GENOME-SCALE-METABOLIC-MODEL): biotin-carboxyl carrier protein assembly
Organism: Isoalcanivorax pacificus
6 reactions and 7 genes.

1. Acetyl-CoA carbon-dioxide ligase (rxn05321_c0), EC 2.1.3.15
   Acetyl-CoA + carboxybiotin => Malonyl-CoA + BIOT  (cytosol)
   Genes: NZ_CP004387_1_1837628_1838485 and NZ_CP004387_1_2725155_2724217

2. Biotin:CoA ligase (AMP-forming) (rxn00792_c0), EC 6.3.4.15
   ATP + BIOT => PPi + Biotinyl-5-AMP  (cytosol)

3. Biotinyl-5'-AMP:apo-[carboxylase] ligase (AMP-forming) (rxn06864_c0), EC 6.3.4.15
   Biotinyl-5-AMP + Apo-[carboxylase] => H+ + AMP + Holo-[carboxylase]  (cytosol)

4. biotin-carboxyl-carrier-protein:carbon-dioxide ligase (ADP-forming) (rxn06672_c0), EC 6.3.4.14
   ATP + H2CO3 + Holo-[carboxylase] => Phosphate + H+ + ADP + Carboxybiotin-carboxyl-carrier protein  (cytosol)
   Genes: NZ_CP004387_1_1924425_1922467 or NZ_CP004387_1_2290042_2291898 or NZ_CP004387_1_2768702_2765130 or NZ_CP004387_1_3155045_3156382 or NZ_CP004387_1_580532_584122

5. Acetyl-CoA:carbon-dioxide ligase (ADP-forming) (rxn06673_c0), EC 2.1.3.15
   Acetyl-CoA + Carboxybiotin-carboxyl-carrier protein => Malonyl-CoA + Holo-[carboxylase]  (cytosol)
   Genes: NZ_CP004387_1_1837628_1838485 and NZ_CP004387_1_2725155_2724217

6. Biotin:apo-[acetyl-CoA:carbondioxide ligase (ADP-forming)] ligase (AMP-forming) (rxn06726_c0), EC 6.3.4.15
   ATP + BIOT + Apo-[acetyl-CoA carboxylase] => PPi + H+ + AMP + Holo-[acetyl-CoA carboxylase]  (cytosol)